A KEGG organism pathway
Organism: Capnocytophaga sp. oral taxon 902 (Prokaryotes > Bacteria > Bacteroidota > Capnocytophaga)
Projected from a reference pathway through KEGG orthologs, so not all of it need apply to this organism.

Reaction sequence 1:
(1) L-Proline => (S)-1-Pyrroline-5-carboxylate. L-Proline + Quinone <=> (S)-1-Pyrroline-5-carboxylate + Hydroquinone (R01253, EC 1.5.5.2). Catalysed by proline dehydrogenase: HW278_01075.
(2) (S)-1-Pyrroline-5-carboxylate <=> L-Glutamate 5-semialdehyde. L-Glutamate 5-semialdehyde <=> (S)-1-Pyrroline-5-carboxylate + H2O (R03314). Non-enzymatic.
(3) L-Glutamate 5-semialdehyde => L-Glutamate. L-Glutamate 5-semialdehyde + NADP+ + H2O <=> L-Glutamate + NADPH + H+ (R13148, EC 1.2.1.88). Catalysed by 1-pyrroline-5-carboxylate dehydrogenase: pruA (HW278_10050).

Reaction sequence 2 (genes listed for only part of it):
(1) L-Arginine => Agmatine. L-Arginine <=> Agmatine + CO2 (R00566, EC 4.1.1.19). Catalysed by arginine decarboxylase: HW278_11865.
(2) Agmatine => Putrescine. Agmatine + H2O <=> Putrescine + Urea (R01157, EC 3.5.3.11). Catalysed by agmatinase: speB (HW278_11290).
(3) New starting compound: S-Adenosyl-L-methionine => S-Adenosylmethioninamine. Reaction R00178. No gene is listed for this step.
(4) S-Adenosylmethioninamine + Putrescine => Spermidine. Reaction R01920. No gene is listed for this step.

Further reactions:
* L-Ornithine <=> L-Glutamate 5-semialdehyde. L-Ornithine + 2-Oxoglutarate <=> L-Glutamate 5-semialdehyde + L-Glutamate (R00667, EC 2.6.1.13). Catalysed by ornithine--oxo-acid transaminase: rocD (HW278_09610).
* Putrescine => N-Acetylputrescine. Acetyl-CoA + Putrescine <=> CoA + N-Acetylputrescine (R01154, EC 2.3.1.57). Catalysed by diamine N-acetyltransferase: HW278_10305.
* L-Glutamate 5-semialdehyde => L-Glutamate. L-Glutamate 5-semialdehyde + NAD+ + H2O <=> L-Glutamate + NADH + H+ (R00245, EC 1.2.1.88). Catalysed by 1-pyrroline-5-carboxylate dehydrogenase: pruA.
* (S)-1-Pyrroline-5-carboxylate => L-Glutamate. (S)-1-Pyrroline-5-carboxylate + NAD+ + 2 H2O <=> L-Glutamate + NADH + H+ (R00707, EC 1.2.1.88). Catalysed by 1-pyrroline-5-carboxylate dehydrogenase: pruA.
* L-4-Hydroxyglutamate semialdehyde => L-erythro-4-Hydroxyglutamate. L-erythro-4-Hydroxyglutamate + NADH + H+ <=> L-4-Hydroxyglutamate semialdehyde + NAD+ + H2O (R05051, EC 1.2.1.88). Catalysed by 1-pyrroline-5-carboxylate dehydrogenase: pruA.
* L-erythro-4-Hydroxyglutamate => (4R)-4-Hydroxy-2-oxoglutarate. L-erythro-4-Hydroxyglutamate + 2-Oxoglutarate <=> (4R)-4-Hydroxy-2-oxoglutarate + L-Glutamate (R05052, EC 2.6.1.1). Catalysed by aspartate aminotransferase: HW278_10345, HW278_11275.
* L-1-Pyrroline-3-hydroxy-5-carboxylate => L-erythro-4-Hydroxyglutamate. L-1-Pyrroline-3-hydroxy-5-carboxylate + NAD+ + 2 H2O <=> L-erythro-4-Hydroxyglutamate + NADH + H+ (R04444, EC 1.2.1.88). Catalysed by 1-pyrroline-5-carboxylate dehydrogenase: pruA.
* L-1-Pyrroline-3-hydroxy-5-carboxylate => L-erythro-4-Hydroxyglutamate. L-1-Pyrroline-3-hydroxy-5-carboxylate + NADP+ + 2 H2O <=> L-erythro-4-Hydroxyglutamate + NADPH + H+ (R04445, EC 1.2.1.88). Catalysed by 1-pyrroline-5-carboxylate dehydrogenase: pruA.

This pathway is Arginine and proline metabolism - Capnocytophaga sp. oral taxon 902.
KEGG pathway capo00330
Class: Metabolism > Amino acid metabolism

Modules complete in this genome:
* Proline degradation, proline => glutamate (M00970)
